One subsystem of UWOPS05-227.2 (cdanielmachado/yeast_36_strains), a genome-scale metabolic model of Saccharomyces cerevisiae S288C: 11 reactions and 14 genes.
The model file names no subsystems; reactions are grouped by the subsystem or pathway that their identifiers have in BiGG, VMH, KEGG or MetaCyc, so a group may be only a fragment of its pathway.

- L-Alanine + Glyoxylate => Glycine + Pyruvate in the cytosol. Alanine glyoxylate aminotransferase  irreversible (EC 2.6.1.44), encoded by AGX1 [YFL030W].
- L-Serine + 5,6,7,8-Tetrahydrofolate <=> Glycine + H2O + 5,10-Methylenetetrahydrofolate in the cytosol. Glycine hydroxymethyltransferase, reversible (EC 2.1.2.1), encoded by SHM2 [YLR058C].
- Dihydrolipoamide + NAD+ <=> H+ + Lipoamide + NADH in the mitochondria. Glycine cleavage complex  lipoamide   mitochondrial (EC 1.8.1, 1.8.1.4), encoded by GCV1 [YDR019C] and GCV2 [YMR189W] and GCV3 [YAL044C] and LPD1 [YFL018C].
- L-2-Amino-3-oxobutanoate + CoA => Acetyl-CoA + Glycine in the cytosol. Glycine C-acetyltransferase (EC 2.3.1.29, 2.3.1.37), no gene assigned.
- Glycine + NAD+ + 5,6,7,8-Tetrahydrofolate => CO2 + 5,10-Methylenetetrahydrofolate + NADH + Ammonium in the mitochondria. Glycine cleavage system  mitochondrial (EC 1.4.4.2, 1.8.1.4, 2.1.2.10), encoded by GCV3 [YAL044C] and GCV1 [YDR019C] and GCV2 [YMR189W] and LPD1 [YFL018C].
- L-Aspartate 4-semialdehyde + H+ + NADH => L-Homoserine + NAD+ in the cytosol. Homoserine dehydrogenase  NADH   irreversible (EC 1.1.1.3), encoded by HOM6 [YJR139C].
- 3-Phospho-D-glycerate + NAD+ => 3-Phosphohydroxypyruvate + H+ + NADH in the cytosol. Phosphoglycerate dehydrogenase (EC 1.1.1.95), encoded by SER3 [YER081W] or SER33 [YIL074C].
- 3-Phosphohydroxypyruvate + L-Glutamate => 2-Oxoglutarate + O-Phospho-L-serine in the cytosol. Phosphoserine transaminase (EC 2.6.1.52), encoded by SER1 [YOR184W].
- H2O + O-Phospho-L-serine => Phosphate + L-Serine in the cytosol. Phosphoserine phosphatase (L-serine) (EC 3.1.3.3), encoded by SER2 [YGR208W].
- NADP+ + L-Serine <=> 2-Aminomalonate semialdehyde + H+ + NADPH in the cytosol. L-serine dehydrogenase (EC 1.1.1.276), encoded by ORA1 [YMR226C].
- L-Serine => Ammonium + Pyruvate in the cytosol. L-serine deaminase (EC 4.3.1.15, 4.3.1.17, 4.3.1.19), encoded by CHA1 [YCL064C] or SDL1 [YIL167W].

Genes: AGX1, GCV1, GCV2, GCV3, LPD1, SHM2, HOM6, ORA1, SER3, SER33, SER1, SER2, CHA1, SDL1

Subsystem: Glycine and Serine Metabolism